Folate biosynthesis in Treponema pallidum subsp. pallidum str. Nichols
Subsystem of 243276.9 (emmamglass/PATHGENN), a genome-scale metabolic model of Treponema pallidum subsp. pallidum str. Nichols. It holds 5 reactions and 3 genes.
The model file names no subsystems; reactions are grouped by the subsystem or pathway that their identifiers have in BiGG, VMH, KEGG or MetaCyc, so a group may be only a fragment of its pathway.
Identifiers like wsu:WS2117 are KEGG genes, often of other species, which seem to stand in for this genome's matching genes.

1. Gtp 8,9-Hydrolase (rxn00302_c), EC 3.5.4.16
   H2O + GTP -> Formamidopyrimidine nucleoside triphosphate + H+  (cytosol)
   Genes: wsu:WS2117 or ped:ING2D1G_0962

2. Formamidopyrimidine Nucleoside Triphosphate Amidohydrolase (rxn03419_c), EC 3.5.4.16
   H2O + Formamidopyrimidine nucleoside triphosphate <-> Formate + 2,5-Diaminopyrimidine nucleoside triphosphate + H+  (cytosol)
   Genes: wsu:WS2117 or ped:ING2D1G_0962

3. 2,5-Diaminopyrimidine Nucleoside Triphosphate Mutase (rxn03421_c), EC 3.5.4.16
   2,5-Diaminopyrimidine nucleoside triphosphate <-> 2,5-Diamino-6-(5'-triphosphoryl-3',4'-trihydroxy-2'-oxopentyl)- amino-4-oxopyrimidine  (cytosol)
   Genes: wsu:WS2117 or ped:ING2D1G_0962

4. 2-Amino-4-Hydroxy-6-(Erythro-1,2,3-Trihydroxypropyl) Dihydropteridine Triphosphate Hydrolase (rxn03174_c), EC 3.5.4.16
   2,5-Diamino-6-(5'-triphosphoryl-3',4'-trihydroxy-2'-oxopentyl)- amino-4-oxopyrimidine -> 7,8-Dihydroneopterin 3'-triphosphate + H2O  (cytosol)
   Genes: wsu:WS2117 or ped:ING2D1G_0962

5. 7,8-dihydrofolate synthetase (rxn19488_c), EC 6.3.2.12, 6.3.2.17
   Dihydropteroate + ATP + L-Glutamate -> Dihydrofolate + ADP + Phosphate + H+  (cytosol)
   Genes: tpa:TP_0340

Genes: wsu:WS2117, ped:ING2D1G_0962, tpa:TP_0340